TETRAHYDROBIOPTERIN METABOLISM in Homo sapiens
Subsystem of Aedes_orthofinder_Recon3D (natJimenez/eukaryo_methods), a genome-scale metabolic model of Homo sapiens. It holds 8 reactions and 5 genes.
The model file names no subsystems; reactions are grouped by the subsystem or pathway that their identifiers have in BiGG, VMH, KEGG or MetaCyc, so a group may be only a fragment of its pathway.

1. 4A-Hydroxytetrahydrobiopterin Dehydratase
   Tetrahydrobiopterin-4a-carbinolamine ⇌ O2'-4a-cyclic-tetrahydrobiopterin + H2O  (nucleus)
   Genes: 5576483

2. 4A-Hydroxytetrahydrobiopterin Dehydratase
   O2'-4a-cyclic-tetrahydrobiopterin ⇌ 7,8-Dihydrobiopterin  (nucleus)
   Genes: 5576483

3. 4A-Hydroxytetrahydrobiopterin Dehydratase
   Tetrahydrobiopterin-4a-carbinolamine ⇌ 7,8-Dihydrobiopterin + H2O  (nucleus)
   Genes: 5576483

4. 6-Lactoyl-5,6,7,8-tetrahydropterin:NADP+ 2-oxidoreductase Folate biosynthesis EC:1.1.1.220, EC 1.1.1.153
   6-Pyruvoyl-5,6,7,8-tetrahydropterin + H+ + NADPH → 6-Lactoyl-5,6,7,8-tetrahydropterin + NADP+  (cytosol)
   Genes: 5572666

5. Tetrahydrobiopterin:NADP+ oxidoreductase Folate biosynthesis EC:1.1.1.153
   6-Lactoyl-5,6,7,8-tetrahydropterin + H+ + NADPH → NADP+ + Tetrahydrobiopterin  (cytosol)
   Genes: 5572666

6. L-Tryptophan, Tetrahydrobiopterin:Oxygen Oxidoreductase (5-Hydroxylating)
   O2 + Tetrahydrobiopterin + L-Tryptophan → 5-Hydroxy-L-tryptophan + 6,7-Dihydrobiopterin + H2O  (cytosol)
   Genes: 23687540

7. NADPH:6,7-dihydropteridine oxidoreductase Folate biosynthesis EC:1.5.1.34
   6,7-Dihydrobiopterin + H+ + NADPH → NADP+ + Tetrahydrobiopterin  (cytosol)
   Genes: 5568428

8. 2-Amino-4-Hydroxy-6- (Erythro-1, 2, 3-Trihydroxypropyl) Dihydropteridine Triphosphate Phosphohydrolase (Alkaline Optimum)
   2-Amino-4-hydroxy-6-(erythro-1,2,3-trihydroxypropyl)dihydropteridine triphosphate + 3 H2O → Dihydroneopterin + 2 H+ + 3 Phosphate  (cytosol)
   Genes: 5563718